Cell Envelope Biosynthesis in an organism or community that the file does not name
Subsystem of ModelinRefCondition_pre5 (SystemsBioinformatics/cbmpy), a genome-scale metabolic model of an organism or community that the file does not name. It holds 70 reactions.
The model file names no subsystems; reactions are grouped by the subsystem or pathway that their identifiers have in BiGG, VMH, KEGG or MetaCyc, so a group may be only a fragment of its pathway.

- L-Glutamine + D-Fructose 6-phosphate -> L-Glutamate + D-Glucosamine 6-phosphate in the cytosol. glutamine-fructose-6-phosphate transaminase (EC 2.6.1.16), no gene assigned.
- D-Glucosamine 1-phosphate <-> D-Glucosamine 6-phosphate in the cytosol. phosphoglucosamine mutase (EC 5.4.2.10), no gene assigned.
- D-Glutamate <-> L-Glutamate in the cytosol. glutamate racemase (EC 5.1.1.3), no gene assigned.
- H+ + NADPH + Acetoacetyl-ACP <-> (3R)-3-Hydroxyacyl-[acyl-carrier protein] + NADP+ in the cytosol. 3-oxoacyl-[acyl-carrier-protein] reductase (n-C4_0) (EC 1.1.1.100), no gene assigned.
- (3R)-3-Hydroxyacyl-[acyl-carrier protein] -> H2O + But-2-enoyl-[acyl-carrier protein] in the cytosol. 3-hydroxyacyl-[acyl-carrier-protein] dehydratase (n-C4_0) (EC 4.2.1.58), no gene assigned.
- H+ + But-2-enoyl-[acyl-carrier protein] + NADPH -> NADP+ + Butyryl-ACP (n-C4_0ACP) in the cytosol. enoyl-[acyl-carrier-protein] reductase (NADPH) (n-C4_0) (EC 2.3.1.86), no gene assigned.
- H+ + Malonyl-[acyl-carrier protein] + Butyryl-ACP (n-C4_0ACP) -> CO2 + 3-Oxohexanoyl-[acyl-carrier protein] + acyl carrier protein in the cytosol. 3-oxoacyl-[acyl-carrier-protein] synthase (n-C6_0) (EC 2.3.1.86), no gene assigned.
- H+ + NADPH + 3-Oxohexanoyl-[acyl-carrier protein] <-> (R)-3-Hydroxyhexanoyl-[acyl-carrier protein] + NADP+ in the cytosol. 3-oxoacyl-[acyl-carrier-protein] reductase (n-C6_0) (EC 1.1.1.100, 2.3.1.-, 2.3.1.85), no gene assigned.
- (R)-3-Hydroxyhexanoyl-[acyl-carrier protein] -> H2O + trans-Hex-2-enoyl-[acyl-carrier protein] in the cytosol. 3-hydroxyacyl-[acyl-carrier-protein] dehydratase (n-C6_0) (EC 2.3.1.-, 2.3.1.85, 2.3.1.86), no gene assigned.
- H+ + trans-Hex-2-enoyl-[acyl-carrier protein] + NADPH -> NADP+ + Hexanoyl-ACP (n-C6_0ACP) in the cytosol. enoyl-[acyl-carrier-protein] reductase (NADPH) (n-C6_0) (EC 2.3.1.86), no gene assigned.
- H+ + Malonyl-[acyl-carrier protein] + Hexanoyl-ACP (n-C6_0ACP) -> CO2 + 3-Oxooctanoyl-[acyl-carrier protein] + acyl carrier protein in the cytosol. 3-oxoacyl-[acyl-carrier-protein] synthase (n-C8_0) (EC 2.3.1.86), no gene assigned.
- H+ + NADPH + 3-Oxooctanoyl-[acyl-carrier protein] <-> (R)-3-Hydroxyoctanoyl-[acyl-carrier protein] + NADP+ in the cytosol. 3-oxoacyl-[acyl-carrier-protein] reductase (n-C8_0) (EC 1.1.1.100, 2.3.1.-, 2.3.1.85), no gene assigned.
- (R)-3-Hydroxyoctanoyl-[acyl-carrier protein] -> H2O + trans-Oct-2-enoyl-[acyl-carrier protein] in the cytosol. 3-hydroxyacyl-[acyl-carrier-protein] dehydratase (n-C8_0) (EC 2.3.1.-, 2.3.1.85, 2.3.1.86), no gene assigned.
- H+ + trans-Oct-2-enoyl-[acyl-carrier protein] + NADPH -> NADP+ + Octanoyl-ACP (n-C8_0ACP) in the cytosol. enoyl-[acyl-carrier-protein] reductase (NADPH) (n-C8_0) (EC 2.3.1.86), no gene assigned.
- H+ + Malonyl-[acyl-carrier protein] + Octanoyl-ACP (n-C8_0ACP) -> CO2 + 3-Oxodecanoyl-[acyl-carrier protein] + acyl carrier protein in the cytosol. 3-oxoacyl-[acyl-carrier-protein] synthase (n-C10_0) (EC 2.3.1.86), no gene assigned.
- H+ + 3-Oxodecanoyl-[acyl-carrier protein] + NADPH <-> (R)-3-Hydroxydecanoyl-[acyl-carrier protein] + NADP+ in the cytosol. 3-oxoacyl-[acyl-carrier-protein] reductase (n-C10_0) (EC 1.1.1.100, 2.3.1.-, 2.3.1.85), no gene assigned.
- (R)-3-Hydroxydecanoyl-[acyl-carrier protein] -> H2O + trans-Dec-2-enoyl-[acyl-carrier protein] in the cytosol. 3-hydroxyacyl-[acyl-carrier-protein] dehydratase (n-C10_0) (EC 2.3.1.-, 2.3.1.85, 2.3.1.86), no gene assigned.
- H+ + trans-Dec-2-enoyl-[acyl-carrier protein] + NADPH -> NADP+ + Decanoyl-ACP (n-C10_0ACP) in the cytosol. enoyl-[acyl-carrier-protein] reductase (NADPH) (n-C10_0) (EC 2.3.1.86), no gene assigned.
- H+ + Malonyl-[acyl-carrier protein] + Decanoyl-ACP (n-C10_0ACP) -> CO2 + 3-Oxododecanoyl-[acyl-carrier protein] + acyl carrier protein in the cytosol. 3-oxoacyl-[acyl-carrier-protein] synthase (n-C12_0) (EC 2.3.1.86), no gene assigned.
- H+ + NADPH + 3-Oxododecanoyl-[acyl-carrier protein] <-> (R)-3-Hydroxydodecanoyl-[acyl-carrier protein] + NADP+ in the cytosol. 3-oxoacyl-[acyl-carrier-protein] reductase (n-C12_0) (EC 1.1.1.100, 2.3.1.-, 2.3.1.85), no gene assigned.
- (R)-3-Hydroxydodecanoyl-[acyl-carrier protein] -> H2O + trans-Dodec-2-enoyl-[acyl-carrier protein] in the cytosol. 3-hydroxyacyl-[acyl-carrier-protein] dehydratase (n-C12_0) (EC 2.3.1.-, 2.3.1.85, 2.3.1.86), no gene assigned.
- H+ + trans-Dodec-2-enoyl-[acyl-carrier protein] + NADPH -> NADP+ + Dodecanoyl-ACP (n-C12_0ACP) in the cytosol. enoyl-[acyl-carrier-protein] reductase (NADPH) (n-C12_0) (EC 2.3.1.86), no gene assigned.
- H+ + Malonyl-[acyl-carrier protein] + Dodecanoyl-ACP (n-C12_0ACP) -> CO2 + 3-Oxotetradecanoyl-[acyl-carrier protein] + acyl carrier protein in the cytosol. 3-oxoacyl-[acyl-carrier-protein] synthase (n-C14_0) (EC 2.3.1.86), no gene assigned.
- H+ + NADPH + 3-Oxotetradecanoyl-[acyl-carrier protein] -> (R)-3-Hydroxytetradecanoyl-[acyl-carrier protein] + NADP+ in the cytosol. 3-oxoacyl-[acyl-carrier-protein] reductase (n-C14_0) (EC 1.1.1.100, 2.3.1.-, 2.3.1.85), no gene assigned.
- (R)-3-Hydroxytetradecanoyl-[acyl-carrier protein] -> H2O + trans-Tetradec-2-enoyl-[acyl-carrier protein] in the cytosol. 3-hydroxyacyl-[acyl-carrier-protein] dehydratase (n-C14_0) (EC 2.3.1.-, 2.3.1.85, 2.3.1.86), no gene assigned.
- H+ + trans-Tetradec-2-enoyl-[acyl-carrier protein] + NADPH -> NADP+ + Myristoyl-ACP (n-C14_0ACP) in the cytosol. enoyl-[acyl-carrier-protein] reductase (NADPH) (n-C14_0) (EC 2.3.1.86), no gene assigned.
- H+ + Malonyl-[acyl-carrier protein] + Myristoyl-ACP (n-C14_0ACP) -> CO2 + 3-Oxohexadecanoyl-[acyl-carrier protein] + acyl carrier protein in the cytosol. 3-oxoacyl-[acyl-carrier-protein] synthase (n-C16_0) (EC 2.3.1.86), no gene assigned.
- H+ + NADPH + 3-Oxohexadecanoyl-[acyl-carrier protein] <-> R-3-hydroxypalmitoyl-[acyl-carrier protein] + NADP+ in the cytosol. 3-oxoacyl-[acyl-carrier-protein] reductase (n-C16_0) (EC 1.1.1.100, 2.3.1.-, 2.3.1.85), no gene assigned.
- R-3-hydroxypalmitoyl-[acyl-carrier protein] -> H2O + trans-Hexadec-2-enoyl-[acyl-carrier protein] in the cytosol. 3-hydroxyacyl-[acyl-carrier-protein] dehydratase (n-C16_0) (EC 2.3.1.-, 2.3.1.85, 2.3.1.86), no gene assigned.
- H+ + trans-Hexadec-2-enoyl-[acyl-carrier protein] + NADPH -> NADP+ + Palmitoyl-ACP (n-C16_0ACP) in the cytosol. enoyl-[acyl-carrier-protein] reductase (NADPH) (n-C16_0) (EC 1.3.1.10), no gene assigned.
- H+ + Malonyl-[acyl-carrier protein] + Palmitoyl-ACP (n-C16_0ACP) -> CO2 + 3-Oxooctadecanoyl-[acyl-carrier protein] + acyl carrier protein in the cytosol. 3-oxoacyl-[acyl-carrier-protein] synthase (n-C18_0) (EC 2.3.1.41), no gene assigned.
- H+ + NADPH + 3-Oxooctadecanoyl-[acyl-carrier protein] -> (R)-3-Hydroxyoctadecanoyl-[acyl-carrier protein] + NADP+ in the cytosol. 3-oxoacyl-[acyl-carrier-protein] reductase (n-C18_0) (EC 1.1.1.100), no gene assigned.
- (R)-3-Hydroxyoctadecanoyl-[acyl-carrier protein] -> H2O + trans-octadec-2-enoyl-[acyl-carrier protein] in the cytosol. 3-hydroxyacyl-[acyl-carrier-protein] dehydratase (n-C18_0) (EC 2.3.1.-, 4.2.1.-, 4.2.1.61), no gene assigned.
- H+ + trans-octadec-2-enoyl-[acyl-carrier protein] + NADPH -> NADP+ + Octadecanoyl-ACP (n-C18_0ACP) in the cytosol. enoyl-[acyl-carrier-protein] reductase (NADPH) (n-C18_0) (EC 1.3.1.10), no gene assigned.
- trans-Dec-2-enoyl-[acyl-carrier protein] <-> cis-dec-3-enoyl-[acyl-carrier protein] (n-C10_1) in the cytosol. trans-2-decenoyl-ACP isomerase, no gene assigned.
- H+ + Malonyl-[acyl-carrier protein] + cis-dec-3-enoyl-[acyl-carrier protein] (n-C10_1) -> CO2 + 3-oxo-cis-dodec-5-enoyl-[acyl-carrier protein] + acyl carrier protein in the cytosol. 3-oxoacyl-[acyl-carrier-protein] synthase (n-C12_1) (EC 2.3.1.41), no gene assigned.
- H+ + NADPH + 3-oxo-cis-dodec-5-enoyl-[acyl-carrier protein] -> (R)-3-hydroxy-cis-dodec-5-enoyl-[acyl-carrier protein] + NADP+ in the cytosol. 3-oxoacyl-[acyl-carrier-protein] reductase (n-C12_1) (EC 1.1.1.100), no gene assigned.
- (R)-3-hydroxy-cis-dodec-5-enoyl-[acyl-carrier protein] -> H2O + trans-3-cis-5-dodecenoyl-[acyl-carrier protein] in the cytosol. 3-hydroxyacyl-[acyl-carrier-protein] dehydratase (n-C12_1) (EC 4.2.1.61), no gene assigned.
- H+ + trans-3-cis-5-dodecenoyl-[acyl-carrier protein] + NADPH -> NADP+ + cis-dodec-5-enoyl-[acyl-carrier protein] (n-C12_1) in the cytosol. enoyl-[acyl-carrier-protein] reductase (NADPH) (n-C12_1) (EC 1.3.1.10), no gene assigned.
- H+ + Malonyl-[acyl-carrier protein] + cis-dodec-5-enoyl-[acyl-carrier protein] (n-C12_1) -> CO2 + 3-oxo-cis-myristol-7-eoyl-[acyl-carrier protein] + acyl carrier protein in the cytosol. 3-oxoacyl-[acyl-carrier-protein] synthase (n-C14_1) (EC 2.3.1.41), no gene assigned.
- H+ + NADPH + 3-oxo-cis-myristol-7-eoyl-[acyl-carrier protein] -> (R)-3-hydroxy-cis-myristol-7-eoyl-[acyl-carrier protein] + NADP+ in the cytosol. 3-oxoacyl-[acyl-carrier-protein] reductase (n-C14_1) (EC 1.1.1.100), no gene assigned.
- (R)-3-hydroxy-cis-myristol-7-eoyl-[acyl-carrier protein] -> H2O + trans-3-cis-7-myristoleoyl-[acyl-carrier protein] in the cytosol. 3-hydroxyacyl-[acyl-carrier-protein] dehydratase (n-C14_1) (EC 4.2.1.61), no gene assigned.
- H+ + trans-3-cis-7-myristoleoyl-[acyl-carrier protein] + NADPH -> NADP+ + cis-tetradec-7-enoyl-[acyl-carrier protein] (n-C14_1) in the cytosol. enoyl-[acyl-carrier-protein] reductase (NADPH) (n-C14_1) (EC 1.3.1.10), no gene assigned.
- H+ + Malonyl-[acyl-carrier protein] + cis-tetradec-7-enoyl-[acyl-carrier protein] (n-C14_1) -> CO2 + 3-oxo-cis-palm-9-eoyl-[acyl-carrier protein] + acyl carrier protein in the cytosol. 3-oxoacyl-[acyl-carrier-protein] synthase (n-C16_1) (EC 2.3.1.41), no gene assigned.
- H+ + NADPH + 3-oxo-cis-palm-9-eoyl-[acyl-carrier protein] -> (R)-3-hydroxy-cis-palm-9-eoyl-[acyl-carrier protein] + NADP+ in the cytosol. 3-oxoacyl-[acyl-carrier-protein] reductase (n-C16_1) (EC 1.1.1.100), no gene assigned.
- (R)-3-hydroxy-cis-palm-9-eoyl-[acyl-carrier protein] -> H2O + trans-3-cis-9-palmitoleoyl-[acyl-carrier protein] in the cytosol. 3-hydroxyacyl-[acyl-carrier-protein] dehydratase (n-C16_1) (EC 4.2.1.61), no gene assigned.
- H+ + trans-3-cis-9-palmitoleoyl-[acyl-carrier protein] + NADPH -> NADP+ + cis-hexadec-9-enoyl-[acyl-carrier protein] (n-C16_1) in the cytosol. enoyl-[acyl-carrier-protein] reductase (NADPH) (n-C16_1) (EC 1.3.1.10), no gene assigned.
- H+ + Malonyl-[acyl-carrier protein] + cis-hexadec-9-enoyl-[acyl-carrier protein] (n-C16_1) -> CO2 + 3-oxo-cis-vacc-11-enoyl-[acyl-carrier protein] + acyl carrier protein in the cytosol. 3-oxoacyl-[acyl-carrier-protein] synthase (n-C18_1) (EC 2.3.1.179), no gene assigned.
- H+ + NADPH + 3-oxo-cis-vacc-11-enoyl-[acyl-carrier protein] -> (R)-3-hydroxy-cis-vacc-11-enoyl-[acyl-carrier protein] + NADP+ in the cytosol. 3-oxoacyl-[acyl-carrier-protein] reductase (n-C18_1) (EC 1.1.1.100), no gene assigned.
- (R)-3-hydroxy-cis-vacc-11-enoyl-[acyl-carrier protein] -> H2O + trans-3-cis-11-vacceoyl-[acyl-carrier protein] in the cytosol. 3-hydroxyacyl-[acyl-carrier-protein] dehydratase (n-C18_1) (EC 4.2.1.61), no gene assigned.
- H+ + trans-3-cis-11-vacceoyl-[acyl-carrier protein] + NADPH -> NADP+ + cis-octadec-11-enoyl-[acyl-carrier protein] (n-C18_1) in the cytosol. enoyl-[acyl-carrier-protein] reductase (NADPH) (n-C18_1) (EC 1.3.1.10), no gene assigned.
- ATP + 2 D-Alanine <-> ADP + H+ + Phosphate + D-Alanyl-D-alanine in the cytosol. D-alanine-D-alanine ligase (reversible) (EC 6.3.2.4), no gene assigned.
- ATP + D-Alanyl-D-alanine + UDP-N-acetylmuramoyl-L-alanyl-D-gamma-glutamyl-meso-2,6-diaminopimelate -> ADP + H+ + Phosphate + UDP-N-acetylmuramoyl-L-alanyl-D-glutamyl-meso-2,6-diaminopimeloyl-D-alanyl-D-alanine in the cytosol. UDP-N-acetylmuramoyl-L-alanyl-D-glutamyl-meso-2,6-diaminopimeloyl-D-alanyl-D-alanine synthetase (EC 6.3.2.10), no gene assigned.
- Undecaprenyl phosphate + UDP-N-acetylmuramoyl-L-alanyl-D-glutamyl-meso-2,6-diaminopimeloyl-D-alanyl-D-alanine -> UMP + Undecaprenyl-diphospho-N-acetylmuramoyl-L-alanyl-D-glutamyl-meso-2,6-diaminopimeloyl-D-alanyl-D-alanine in the cytosol. phospho-N-acetylmuramoyl-pentapeptide-transferase (meso-2,6-diaminopimelate) (EC 2.7.8.13), no gene assigned.
- Undecaprenyl-diphospho-N-acetylmuramoyl-L-alanyl-D-glutamyl-meso-2,6-diaminopimeloyl-D-alanyl-D-alanine + UDP-N-acetyl-D-glucosamine -> H+ + UDP + Undecaprenyl-diphospho-N-acetylmuramoyl-(N-acetylglucosamine)-L-ala-D-glu-meso-2,6-diaminopimeloyl-D-ala-D-ala in the cytosol. UDP-N-acetylglucosamine-N-acetylmuramyl-(pentapeptide)pyrophosphoryl-undecaprenol N-acetylglucosamine transferase (EC 2.4.1.227), no gene assigned.
- H+ + GDP + D-Mannose 1-phosphate -> Phosphate + GDP-D-mannose in the cytosol. mannose-1-phosphate guanylyltransferase(GDP) (EC 2.7.7.22), no gene assigned.
- GDP-D-mannose -> H2O + GDP-4-dehydro-6-deoxy-D-mannose in the cytosol. GDP-D-mannose dehydratase (EC 4.2.1.47), no gene assigned.
- H2O + Undecaprenyl diphosphate -> H+ + Phosphate + Undecaprenyl phosphate in the cytosol. undecaprenyl-diphosphatase, no gene assigned.
- H+ + dTTP + D-Glucose 1-phosphate -> Diphosphate + dTDPglucose in the cytosol. glucose-1-phosphate thymidylyltransferase (EC 2.7.7.24), no gene assigned.
- dTDPglucose -> H2O + dTDP-4-dehydro-6-deoxy-D-glucose in the cytosol. dTDPglucose 4,6-dehydratase (EC 4.2.1.46), no gene assigned.
- dTDP-4-dehydro-6-deoxy-D-glucose -> dTDP-4-dehydro-6-deoxy-L-mannose in the cytosol. dTDP-4-dehydrorhamnose 3,5-epimerase (EC 5.1.3.13), no gene assigned.
- H+ + NADPH + dTDP-4-dehydro-6-deoxy-L-mannose -> NADP+ + dTDP-L-rhamnose in the cytosol. dTDP-4-dehydrorhamnose reductase (EC 1.1.1.133), no gene assigned.
- H2O + 1D-myo-Inositol 1-phosphate -> Phosphate + myo-Inositol in the cytosol. myo-inositol 1-phosphatase (EC 3.1.3.25), no gene assigned.
- Acetyl-CoA + D-Glucosamine 1-phosphate -> H+ + CoA + N-Acetyl-D-glucosamine 1-phosphate in the cytosol. glucosamine-1-phosphate N-acetyltransferase (EC 2.3.1.157, 2.3.1.4), no gene assigned.
- H+ + UTP + N-Acetyl-D-glucosamine 1-phosphate -> Diphosphate + UDP-N-acetyl-D-glucosamine in the cytosol. UDP-N-acetylglucosamine diphosphorylase (EC 2.7.7.23), no gene assigned.
- Phosphoenolpyruvate + UDP-N-acetyl-D-glucosamine -> Phosphate + UDP-N-acetyl-3-O-(1-carboxyvinyl)-D-glucosamine in the cytosol. UDP-N-acetylglucosamine 1-carboxyvinyltransferase (EC 2.5.1.7), no gene assigned.
- H+ + NADPH + UDP-N-acetyl-3-O-(1-carboxyvinyl)-D-glucosamine -> NADP+ + UDP-N-acetylmuramate in the cytosol. UDP-N-acetylenolpyruvoylglucosamine reductase (EC 1.3.1.98), no gene assigned.
- ATP + L-Alanine + UDP-N-acetylmuramate -> ADP + H+ + Phosphate + UDP-N-acetylmuramoyl-L-alanine in the cytosol. UDP-N-acetylmuramoyl-L-alanine synthetase (EC 6.3.2.8), no gene assigned.
- ATP + D-Glutamate + UDP-N-acetylmuramoyl-L-alanine -> ADP + H+ + Phosphate + UDP-N-acetylmuramoyl-L-alanyl-D-glutamate in the cytosol. UDP-N-acetylmuramoyl-L-alanyl-D-glutamate synthetase (EC 6.3.2.9), no gene assigned.
- ATP + meso-2,6-Diaminoheptanedioate + UDP-N-acetylmuramoyl-L-alanyl-D-glutamate -> ADP + H+ + Phosphate + UDP-N-acetylmuramoyl-L-alanyl-D-gamma-glutamyl-meso-2,6-diaminopimelate in the cytosol. UDP-N-acetylmuramoyl-L-alanyl-D-glutamyl-meso-2,6-diaminopimelate synthetase (EC 6.3.2.13), no gene assigned.